One subsystem of Path2Models BMID000000140831, a genome-scale metabolic model of Gardnerella vaginalis (strain 409-05): 1 reaction and 1 gene.
The model assigns no subsystems; reactions are grouped by the KEGG pathway of their KEGG reaction, so a group may be only a fragment of its pathway. Arrows are two-way because the pipeline did not curate directions.

reaction | equation | compartment | EC | gene rule | PMID
sedoheptulose-7-phosphate:D-glyceraldehyde-3-phosphate glycolaldehydetransferase | sedoheptulose 7-phosphate(2-) + 1-deoxy-1-imino-D-erythrose 4-phosphate <=> 3-amino-3-deoxy-D-fructose 6-phosphate + D-ribose 5-phosphate | intracellular | 2.2.1.-, 2.2.1.1 | HMPREF0424_0902 | -

Subsystem: Biosynthesis of ansamycins